Glycine, serine and threonine metabolism - Paenibacillus mucilaginosus 3016
KEGG pathway pmq00260
Organism: Paenibacillus mucilaginosus 3016 (Prokaryotes > Bacteria > Bacilli > Paenibacillus)
The steps and any description are KEGG's general ones. This genome's genes are matched to them by orthology.
Class: Metabolism > Amino acid metabolism

Serine is derived from 3-phospho-D-glycerate, an intermediate of glycolysis, and glycine is derived from serine. Threonine is an essential amino acid, which animals cannot synthesize. In bacteria and plants, threonine is derived from aspartate.

Threonine biosynthesis, aspartate => homoserine => threonine (module M00018, complete in this genome)
Step 1: L-Aspartate => 4-Phospho-L-aspartate. ATP + L-Aspartate <=> ADP + 4-Phospho-L-aspartate (R00480, EC 2.7.2.4). Catalysed by aspartate kinase: PM3016_2900, PM3016_5098.
Step 2: 4-Phospho-L-aspartate => L-Aspartate 4-semialdehyde. L-Aspartate 4-semialdehyde + Orthophosphate + NADP+ <=> 4-Phospho-L-aspartate + NADPH + H+ (R02291, EC 1.2.1.11). Catalysed by aspartate-semialdehyde dehydrogenase: PM3016_5099.
Step 3: L-Aspartate 4-semialdehyde <=> L-Homoserine. L-Homoserine + NAD+ <=> L-Aspartate 4-semialdehyde + NADH + H+ (R01773, EC 1.1.1.3). Catalysed by homoserine dehydrogenase: PM3016_6039. Alternatively: L-Homoserine + NADP+ <=> L-Aspartate 4-semialdehyde + NADPH + H+ (R01775, EC 1.1.1.3). Catalysed by homoserine dehydrogenase: PM3016_6039.
Step 4: L-Homoserine => O-Phospho-L-homoserine. ATP + L-Homoserine <=> ADP + O-Phospho-L-homoserine (R01771, EC 2.7.1.39). Catalysed by homoserine kinase: PM3016_6038; homoserine kinase type II: PM3016_5348.
Step 5: O-Phospho-L-homoserine => L-Threonine. O-Phospho-L-homoserine + H2O <=> L-Threonine + Orthophosphate (R01466, EC 4.2.3.1). Catalysed by threonine synthase: PM3016_1380, PM3016_3094, PM3016_6484.

Serine biosynthesis, glycerate-3P => serine (module M00020, complete in this genome)
Step 1: 3-Phospho-D-glycerate <=> 3-Phosphonooxypyruvate. 3-Phospho-D-glycerate + NAD+ <=> 3-Phosphonooxypyruvate + NADH + H+ (R01513, EC 1.1.1.95). Catalysed by D-3-phosphoglycerate dehydrogenase / 2-oxoglutarate reductase: PM3016_2987.
Step 2: 3-Phosphonooxypyruvate <=> O-Phospho-L-serine. O-Phospho-L-serine + 2-Oxoglutarate <=> 3-Phosphonooxypyruvate + L-Glutamate (R04173, EC 2.6.1.52). Catalysed by phosphoserine aminotransferase: PM3016_6331.
Step 3: O-Phospho-L-serine => L-Serine. O-Phospho-L-serine + H2O <=> L-Serine + Orthophosphate (R00582, EC 3.1.3.3). Catalysed by phosphoserine phosphatase: PM3016_3160.

Glycine cleavage system (module M00621, complete in this genome)
Step 1: Glycine + Lipoylprotein <=> [Protein]-S8-aminomethyldihydrolipoyllysine + CO2 (R03425, EC 1.4.4.2). Catalysed by glycine cleavage system P protein (glycine dehydrogenase) subunit 1: PM3016_6958; glycine cleavage system P protein (glycine dehydrogenase) subunit 2: PM3016_6959.
Step 2: [Protein]-S8-aminomethyldihydrolipoyllysine + Tetrahydrofolate <=> Dihydrolipoylprotein + 5,10-Methylenetetrahydrofolate + Ammonia (R04125, EC 2.1.2.10). Catalysed by glycine cleavage system T protein (aminomethyltransferase): PM3016_6957.
Step 3: Dihydrolipoylprotein => Lipoylprotein. Dihydrolipoylprotein + NAD+ <=> Lipoylprotein + NADH + H+ (R03815, EC 1.8.1.4). Catalysed by dihydrolipoyl dehydrogenase: PM3016_2937, PM3016_5959.
Step 4: From the substrate of step 2: Glycine + Tetrahydrofolate => Ammonia + 5,10-Methylenetetrahydrofolate. Glycine + Tetrahydrofolate + NAD+ <=> 5,10-Methylenetetrahydrofolate + Ammonia + CO2 + NADH + H+ (R01221, EC 1.4.1.27). Catalysed by glycine cleavage system P protein (glycine dehydrogenase) subunit 1: PM3016_6958; glycine cleavage system P protein (glycine dehydrogenase) subunit 2: PM3016_6959; dihydrolipoyl dehydrogenase: PM3016_2937, PM3016_5959; glycine cleavage system T protein (aminomethyltransferase): PM3016_6957; glycine cleavage system H protein: PM3016_655, PM3016_6956.

Betaine degradation, bacteria, betaine => pyruvate (module M00975, partly present)
Step 1: Betaine => N,N-Dimethylglycine. Reaction R13016. No gene is listed for this step.
Step 2: N,N-Dimethylglycine => Sarcosine. Reaction R01564 or R01565 or R13028. No gene is listed for this step.
Step 3: Sarcosine => Glycine. Sarcosine + H2O + Oxygen <=> Glycine + Formaldehyde + Hydrogen peroxide (R00610, EC 1.5.3.1). Catalysed by sarcosine oxidase: PM3016_4375.
Step 4: Glycine <=> L-Serine. 5,10-Methylenetetrahydrofolate + Glycine + H2O <=> Tetrahydrofolate + L-Serine (R00945, EC 2.1.2.1). Catalysed by glycine hydroxymethyltransferase: PM3016_41.
Step 5: L-Serine => Pyruvate. L-Serine <=> Pyruvate + Ammonia (R00220, EC 4.3.1.17). Catalysed by L-serine dehydratase: PM3016_4450, PM3016_4451.

Further reactions
- L-Aspartate 4-semialdehyde => L-2,4-Diaminobutanoate. L-Glutamate + L-Aspartate 4-semialdehyde <=> 2-Oxoglutarate + L-2,4-Diaminobutanoate (R06977, EC 2.6.1.76). Catalysed by diaminobutyrate-2-oxoglutarate transaminase: PM3016_4533, PM3016_6650.
- Betaine aldehyde => Betaine. Betaine aldehyde + NAD+ + H2O <=> Betaine + NADH + 2 H+ (R02565, EC 1.2.1.8). Catalysed by betaine-aldehyde dehydrogenase: PM3016_6994.
- Betaine aldehyde => Betaine. Betaine aldehyde + NADP+ + H2O <=> Betaine + NADPH + 2 H+ (R02566, EC 1.2.1.8). Catalysed by betaine-aldehyde dehydrogenase: PM3016_6994.
- L-2,4-Diaminobutanoate => 1,3-Diaminopropane. L-2,4-Diaminobutanoate <=> 1,3-Diaminopropane + CO2 (R07650, EC 4.1.1.86). Catalysed by L-2,4-diaminobutyrate decarboxylase: PM3016_6649.
- L-Serine <=> D-Serine (R00589, EC 5.1.1.10). Catalysed by amino-acid racemase: PM3016_2769.
- L-Serine => Phosphatidylserine. CDP-diacylglycerol + L-Serine <=> CMP + Phosphatidylserine (R01800, EC 2.7.8.8). Catalysed by CDP-diacylglycerol---serine O-phosphatidyltransferase: PM3016_7096.
- L-Serine => L-Tryptophan. L-Serine + Indoleglycerol phosphate <=> L-Tryptophan + D-Glyceraldehyde 3-phosphate + H2O (R02722, EC 4.2.1.20). Catalysed by tryptophan synthase alpha chain: PM3016_3039.
- D-Glycerate <=> Hydroxypyruvate. D-Glycerate + NAD+ <=> Hydroxypyruvate + NADH + H+ (R01388, EC 1.1.1.29, 1.1.1.81). Catalysed by glycerate dehydrogenase: PM3016_2107, PM3016_518; glyoxylate/hydroxypyruvate/2-ketogluconate reductase: PM3016_3252.
- D-Glycerate <=> Hydroxypyruvate. D-Glycerate + NADP+ <=> Hydroxypyruvate + NADPH + H+ (R01392, EC 1.1.1.79, 1.1.1.81). Catalysed by glyoxylate/hydroxypyruvate/2-ketogluconate reductase: PM3016_3252.
- D-Glycerate => 2-Phospho-D-glycerate. D-Glycerate + ATP <=> 2-Phospho-D-glycerate + ADP (R08572, EC 2.7.1.165). Catalysed by glycerate 2-kinase: PM3016_2108, PM3016_4297.
- 2-Phospho-D-glycerate <=> 3-Phospho-D-glycerate (R01518, EC 5.4.2.11, 5.4.2.12). Catalysed by 2,3-bisphosphoglycerate-dependent phosphoglycerate mutase: PM3016_307, PM3016_3391; 2,3-bisphosphoglycerate-independent phosphoglycerate mutase: PM3016_200; 2,3-bisphosphoglycerate-dependent phosphoglycerate mutase: PM3016_3044, PM3016_5770.

Modules complete in this genome
- Serine biosynthesis, glycerate-3P => serine (M00020)
- Threonine biosynthesis, aspartate => homoserine => threonine (M00018)
- Glycine cleavage system (M00621)
